Path2Models BMID000000140936: Cyanoamino acid metabolism
Organism: Leptospira borgpetersenii serovar Hardjo-bovis (strain L550)
3 reactions and 3 genes.
The model assigns no subsystems; reactions are grouped by the KEGG pathway of their KEGG reaction, so a group may be only a fragment of its pathway. Arrows are two-way because the pipeline did not curate directions.

reaction | equation | compartment | EC | gene rule | PMID
5,10-Methylenetetrahydrofolate:glycine hydroxymethyltransferase | (6R)-5,10-methylenetetrahydrofolate + H2O + glycine <-> L-serine + (6S)-5,6,7,8-tetrahydrofolate | intracellular | 2.1.2.1 | LBL_2127 or LBL_0340 | -
(5-Glutamyl)-peptide:amino-acid 5-glutamyltransferase | H2O + gamma-Glutamyl-beta-cyanoalanine <-> H(+) + 3-cyano-L-alaninate + L-glutamate | intracellular | 2.3.2.2 | LBL_1380 | -
gamma-Glutamyl-beta-aminopropiononitrile amidohydrolase | H2O + gamma-glutamyl-beta-aminopropiononitrile <-> β-aminopropionitrile + L-glutamate | intracellular | 2.3.2.2 | LBL_1380 | -

Genes: LBL_2127, LBL_0340, LBL_1380